Folate metabolism in Salmonella enterica subsp enterica serovar Newport str CVM 19567
Subsystem of AGORA2 Salmonella enterica subsp enterica serovar Newport str CVM 19567, a genome-scale metabolic model of Salmonella enterica subsp enterica serovar Newport str CVM 19567, version 2.01. It holds 28 reactions and 31 genes.

reaction | equation | compartment | EC | gene rule | PMID
4-amino-4-deoxychorismate synthase | chorismate + L-glutamine → 4-amino-4-deoxychorismate + L-glutamate | cytosol | 2.6.1.85 | 796735.3.1126_22.peg or 796735.3.30_21.peg | -
4-aminobenzoate synthase | 4-amino-4-deoxychorismate → 4-Aminobenzoate + H+ + Pyruvate | cytosol | 4.1.3.38 | 796735.3.2528.peg | -
dihydropteroate synthase | 2-Amino-4-hydroxy-6-hydroxymethyl-7,8-dihydropteridine + 4-Aminobenzoate → Dihydropteroate + H2O | cytosol | 2.5.1.15 | (SEEN567_RS31425 or WP_000764708.1) or WP_000445187.1 | -
dihydrofolate synthase | ATP + Dihydropteroate + L-glutamate → ADP + 7,8-Dihydrofolate + H+ + phosphate | cytosol | 6.3.2.12 | 796735.3.4205_11_19.peg | -
dihydrofolate reductase | 7,8-Dihydrofolate + NADP+ ⇌ Folate + NADPH | cytosol | 1.5.1.3 | SEEN567_RS26040 or WP_000624379.1 | -
Dihydrofolate Reductase | 7,8-Dihydrofolate + H+ + NADPH ⇌ NADP+ + 5,6,7,8-Tetrahydrofolate | cytosol | 1.5.1.3 | 796735.3.556_12.peg | -
5-Formyltetrahydrofolate:L-glutamate N-formiminotransferase | 5-formyltetrahydrofolate(2-) + L-glutamate ⇌ H+ + N-Formyl-L-glutamate + 5,6,7,8-Tetrahydrofolate | cytosol | - | SEEN567_RS45050 or WP_001285165.1 | -
TetrahydrofolateL-glutamate gamma-ligase (ADP-forming) | ATP + L-glutamate + 5,6,7,8-Tetrahydrofolate → ADP + H+ + phosphate + Tetrahydrofolyl-[Glu](2) | cytosol | 6.3.2.17 | 796735.3.4205_11_19.peg | -
Glutamate formiminotransferase (EC 2.1.2.5) @ Glutamate formyltransferase | 5-Formiminotetrahydrofolate + L-glutamate ⇌ N-Formimidoyl-L-glutamate + H+ + 5,6,7,8-Tetrahydrofolate | cytosol | 2.1.2.5 | SEEN567_RS45050 or WP_001285165.1 | -
Glycine Cleavage System | Glycine + NAD+ + 5,6,7,8-Tetrahydrofolate → CO2 + 5,10-Methylenetetrahydrofolate + NADH + Ammonium | cytosol | 2.1.2.10 | WP_001266937.1 or WP_000972975.1 or (SEEN567_RS42535 or WP_001028589.1) | -
methylenetetrahydrofolate reductase NADPH2 | 5-Methyltetrahydrofolate + NADP+ ⇌ 2 H+ + 5,10-Methylenetetrahydrofolate + NADPH | cytosol | 1.5.1.20 | SEEN567_RS43930 or WP_000007502.1 | -
Methylenetetrahydrofolate Dehydrogenase (NADP) | 5,10-Methylenetetrahydrofolate + NADP+ ⇌ 5,10-Methenyltetrahydrofolate + NADPH | cytosol | 1.5.1.5 | SEEN567_RS40500 and SEEN567_RS40500 | -
aminomethyltransferase | 5-formyltetrahydrofolate(2-) + H+ ⇌ H2O + 5,10-Methenyltetrahydrofolate | cytosol | - | SEEN567_RS42535 or WP_001028589.1 | -
Methenyltetrahydrofolate Cyclohydrolase | H2O + 5,10-Methenyltetrahydrofolate ⇌ 10-Formyltetrahydrofolate + H+ | cytosol | 3.5.4.9 | SEEN567_RS40500 and SEEN567_RS40500 | -
Folylpolyglutamate Synthetase (10Fthf) | 10-Formyltetrahydrofolate + ATP + 4 L-glutamate → 10-formyltetrahydrofolate-[Glu](5) + ADP + 3 H2O + H+ + phosphate | cytosol | 6.3.2.17 | SEEN567_RS43225 and SEEN567_RS43225 | -
formyltetrahydrofolate deformylase | 10-Formyltetrahydrofolate + H2O → Formate + H+ + 5,6,7,8-Tetrahydrofolate | cytosol | 3.5.1.10 | WP_001191160.1 or SEEN567_RS32865 | -
rxn03005 | N2-Formyl-N1-(5-phospho-D-ribosyl)glycinamide + 2 H+ + 5,6,7,8-Tetrahydrofolate ⇌ N1-(5-Phospho-D-ribosyl)glycinamide + H2O + 5,10-Methenyltetrahydrofolate | cytosol | - | SEEN567_RS42535 or WP_001028589.1 | -
dihydropteroate synthase | 2-Amino-4-hydroxy-6-hydroxymethyl-7,8-dihydropteridine diphosphate + 4-Aminobenzoate → Dihydropteroate + Diphosphate | cytosol | 2.5.1.15 | 796735.3.1724.peg | -
Meso-diaminopimelate D-dehydrogenase | meso-2,6-Diaminoheptanedioate + H2O + NADP+ ⇌ H+ + L-2-Amino-6-oxopimelate + NADPH + Ammonium | cytosol | 1.4.1.16 | 796735.3.1426.peg or 796735.3.4210.peg | -
Dihydroneopterin triphosphate pyrophosphatase | 7,8-dihydroneopterin 3-triphosphate(4-) + H2O → Dihydroneopterin monophosphate + H+ + Diphosphate | cytosol | 3.6.1.- | - | -
Dihydroneopterin monophosphate dephosphorylase | Dihydroneopterin monophosphate + H2O → Dihydroneopterin + phosphate | cytosol | 3.6.1.- | - | -
dihydroneopterin aldolase | Dihydroneopterin → 2-Amino-4-hydroxy-6-hydroxymethyl-7,8-dihydropteridine + glycolaldehyde | cytosol | 4.1.2.25 | 796735.3.1643_7.peg | -
2-amino-4-hydroxy-6-hydroxymethyldihydropteridine diphosphokinase | 2-Amino-4-hydroxy-6-hydroxymethyl-7,8-dihydropteridine + ATP → 2-Amino-4-hydroxy-6-hydroxymethyl-7,8-dihydropteridine diphosphate + AMP + H+ | cytosol | 2.7.6.3 | 796735.3.665.peg | -
5-Formethyltetrahydrofolate Cyclo-Ligase | 5-formyltetrahydrofolate(2-) + ATP → ADP + 5,10-Methenyltetrahydrofolate + phosphate | cytosol | 6.3.3.2 | (WP_001531806.1 or SEEN567_RS30255) or WP_001263762.1 | -
GTP 7, 8-8, 9-Dihydrolase | GTP + H2O → Formamidopyrimidine nucleoside triphosphate | cytosol | 3.5.4.16 | SEEN567_RS26805 | -
Formamidopyrimidine Nucleoside Triphosphate 7, 8-8, 9-Dihydrolase | Formamidopyrimidine nucleoside triphosphate + H2O → 2,5-Diaminopyrimidine nucleoside triphosphate + Formate + H+ | cytosol | 3.5.4.16 | SEEN567_RS26805 | -
GTP 7, 8-8, 9-Dihydrolase | 2,5-Diaminopyrimidine nucleoside triphosphate → 2,5-Diamino-6-(5-triphosphoryl-3,4-trihydroxy-2-oxopentyl)- amino-4-oxopyrimidine | cytosol | 3.5.4.16 | SEEN567_RS26805 | -
2-Amino-4-Hydroxy-6- (Erythro-1, 2, 3-Trihydroxypropyl) Dihydropteridine Triphosphate 7, 8-8, 9-Dihydrolase | 7,8-dihydroneopterin 3-triphosphate(4-) + H2O → 2,5-Diamino-6-(5-triphosphoryl-3,4-trihydroxy-2-oxopentyl)- amino-4-oxopyrimidine | cytosol | 3.5.4.16 | SEEN567_RS26805 | -

Genes: SEEN567_RS45050, WP_001285165.1, 796735.3.2528.peg, 796735.3.1126_22.peg, 796735.3.30_21.peg, 796735.3.1426.peg, 796735.3.4210.peg, SEEN567_RS26040, WP_000624379.1, 796735.3.556_12.peg, 796735.3.4205_11_19.peg, 796735.3.1643_7.peg, SEEN567_RS31425, WP_000764708.1, WP_000445187.1, 796735.3.1724.peg, SEEN567_RS42535, WP_001028589.1, SEEN567_RS43225, WP_001531806.1, SEEN567_RS30255, WP_001263762.1, WP_001191160.1, SEEN567_RS32865, WP_001266937.1, WP_000972975.1, 796735.3.665.peg, SEEN567_RS43930, WP_000007502.1, SEEN567_RS40500, SEEN567_RS26805